# 2-Oxocarboxylic acid metabolism - Mannheimia haemolytica D174
KEGG pathway mhao01210
Organism: Mannheimia haemolytica D174 (Prokaryotes > Bacteria > other Gammaproteobacteria > Mannheimia)
The steps and any description are KEGG's general ones. This genome's genes are matched to them by orthology.
Class: Pathway map

[Valine/isoleucine biosynthesis, pyruvate => valine / 2-oxobutanoate => isoleucine (module M00019, complete in this genome)]
1. Pyruvate => (S)-2-Acetolactate. (S)-2-Acetolactate + CO2 <=> 2 Pyruvate (R00226, EC 2.2.1.6). Catalysed by acetolactate synthase I/II/III large subunit: J451_02065, J451_10900; acetolactate synthase I/III small subunit: ilvH (J451_02070); acetolactate synthase II small subunit: J451_10895.
2. (S)-2-Acetolactate <=> 3-Hydroxy-3-methyl-2-oxobutanoic acid (R05071, EC 1.1.1.86). Catalysed by ketol-acid reductoisomerase: J451_10015.
3. 3-Hydroxy-3-methyl-2-oxobutanoic acid => (R)-2,3-Dihydroxy-3-methylbutanoate. (R)-2,3-Dihydroxy-3-methylbutanoate + NADP+ <=> 3-Hydroxy-3-methyl-2-oxobutanoic acid + NADPH + H+ (R04440, EC 1.1.1.86). Catalysed by ketol-acid reductoisomerase: J451_10015.
- Alternative to steps 2-3: (S)-2-Acetolactate => (R)-2,3-Dihydroxy-3-methylbutanoate. (R)-2,3-Dihydroxy-3-methylbutanoate + NADP+ <=> (S)-2-Acetolactate + NADPH + H+ (R04439, EC 1.1.1.86). Catalysed by ketol-acid reductoisomerase: J451_10015.
4. (R)-2,3-Dihydroxy-3-methylbutanoate => 3-Methyl-2-oxobutanoic acid. (R)-2,3-Dihydroxy-3-methylbutanoate <=> 3-Methyl-2-oxobutanoic acid + H2O (R04441, EC 4.2.1.9). Catalysed by dihydroxy-acid dehydratase: J451_11980.
5. 3-Methyl-2-oxobutanoic acid <=> L-Valine. L-Valine + 2-Oxoglutarate <=> 3-Methyl-2-oxobutanoic acid + L-Glutamate (R01214, EC 2.6.1.42). Catalysed by branched-chain amino acid aminotransferase: J451_04670.
6. New starting compound: 2-Oxobutanoate => (S)-2-Aceto-2-hydroxybutanoate. Pyruvate + 2-Oxobutanoate <=> (S)-2-Aceto-2-hydroxybutanoate + CO2 (R08648, EC 2.2.1.6). Catalysed by acetolactate synthase I/II/III large subunit: J451_02065, J451_10900; acetolactate synthase I/III small subunit: ilvH; acetolactate synthase II small subunit: J451_10895.
7. (S)-2-Aceto-2-hydroxybutanoate <=> (R)-3-Hydroxy-3-methyl-2-oxopentanoate (R05069, EC 1.1.1.86). Catalysed by ketol-acid reductoisomerase: J451_10015.
8. (R)-3-Hydroxy-3-methyl-2-oxopentanoate => (R)-2,3-Dihydroxy-3-methylpentanoate. (R)-2,3-Dihydroxy-3-methylpentanoate + NADP+ <=> (R)-3-Hydroxy-3-methyl-2-oxopentanoate + NADPH + H+ (R05068, EC 1.1.1.86). Catalysed by ketol-acid reductoisomerase: J451_10015.
9. (R)-2,3-Dihydroxy-3-methylpentanoate => (S)-3-Methyl-2-oxopentanoic acid. (R)-2,3-Dihydroxy-3-methylpentanoate <=> (S)-3-Methyl-2-oxopentanoic acid + H2O (R05070, EC 4.2.1.9). Catalysed by dihydroxy-acid dehydratase: J451_11980.
10. (S)-3-Methyl-2-oxopentanoic acid <=> L-Isoleucine. L-Isoleucine + 2-Oxoglutarate <=> (S)-3-Methyl-2-oxopentanoic acid + L-Glutamate (R02199, EC 2.6.1.42). Catalysed by branched-chain amino acid aminotransferase: J451_04670.

[Citrate cycle, first carbon oxidation, oxaloacetate => 2-oxoglutarate (module M00010, complete in this genome)]
1. Oxaloacetate + Acetyl-CoA => Citrate. Citrate + CoA <=> Acetyl-CoA + H2O + Oxaloacetate (R00351, EC 2.3.3.1). Catalysed by citrate synthase: gltA (J451_01950).
2. Citrate => Isocitrate. Citrate <=> cis-Aconitate + H2O (R01325, EC 4.2.1.3). Catalysed by aconitate hydratase 2 / 2-methylisocitrate dehydratase: J451_01960. Then: Isocitrate <=> cis-Aconitate + H2O (R01900, EC 4.2.1.3). Catalysed by aconitate hydratase 2 / 2-methylisocitrate dehydratase: J451_01960. Alternatively: Citrate <=> Isocitrate (R01324, EC 4.2.1.3). Catalysed by aconitate hydratase 2 / 2-methylisocitrate dehydratase: J451_01960.
3. Isocitrate => 2-Oxoglutarate. Isocitrate + NADP+ <=> Oxalosuccinate + NADPH + H+ (R01899, EC 1.1.1.42). Catalysed by isocitrate dehydrogenase: J451_01955. Then: Oxalosuccinate <=> 2-Oxoglutarate + CO2 (R00268, EC 1.1.1.42). Catalysed by isocitrate dehydrogenase: J451_01955. Alternatively: Isocitrate + NADP+ <=> 2-Oxoglutarate + CO2 + NADPH + H+ (R00267, EC 1.1.1.42). Catalysed by isocitrate dehydrogenase: J451_01955.

[Ornithine biosynthesis, glutamate => ornithine (module M00028, complete in this genome)]
1. L-Glutamate => N-Acetyl-L-glutamate. Acetyl-CoA + L-Glutamate <=> CoA + N-Acetyl-L-glutamate (R00259, EC 2.3.1.1). Catalysed by amino-acid N-acetyltransferase: J451_02080.
2. N-Acetyl-L-glutamate => N-Acetyl-L-glutamate 5-phosphate. ATP + N-Acetyl-L-glutamate <=> ADP + N-Acetyl-L-glutamate 5-phosphate (R02649, EC 2.7.2.8). Catalysed by acetylglutamate kinase: J451_04235.
3. N-Acetyl-L-glutamate 5-phosphate => N-Acetyl-L-glutamate 5-semialdehyde. N-Acetyl-L-glutamate 5-semialdehyde + Orthophosphate + NADP+ <=> N-Acetyl-L-glutamate 5-phosphate + NADPH + H+ (R03443, EC 1.2.1.38). Catalysed by N-acetyl-gamma-glutamyl-phosphate reductase: J451_04240.
4. N-Acetyl-L-glutamate 5-semialdehyde => N-Acetylornithine. N-Acetylornithine + 2-Oxoglutarate <=> N-Acetyl-L-glutamate 5-semialdehyde + L-Glutamate (R02283, EC 2.6.1.11). Catalysed by acetylornithine/N-succinyldiaminopimelate aminotransferase: J451_04230.
5. N-Acetylornithine => L-Ornithine. N-Acetylornithine + H2O <=> Acetate + L-Ornithine (R00669, EC 3.5.1.16). Catalysed by acetylornithine deacetylase: J451_05600.

[Leucine biosynthesis, 2-oxoisovalerate => 2-oxoisocaproate (module M00432, complete in this genome)]
1. 3-Methyl-2-oxobutanoic acid + Acetyl-CoA => alpha-Isopropylmalate. alpha-Isopropylmalate + CoA <=> Acetyl-CoA + 3-Methyl-2-oxobutanoic acid + H2O (R01213, EC 2.3.3.13). Catalysed by 2-isopropylmalate synthase: J451_12395.
2. alpha-Isopropylmalate => (2R,3S)-3-Isopropylmalate. alpha-Isopropylmalate <=> 2-Isopropylmaleate + H2O (R03968, EC 4.2.1.33). Catalysed by 3-isopropylmalate/(R)-2-methylmalate dehydratase large subunit: J451_10710; 3-isopropylmalate/(R)-2-methylmalate dehydratase small subunit: leuD (J451_10705). Then: (2R,3S)-3-Isopropylmalate <=> 2-Isopropylmaleate + H2O (R04001, EC 4.2.1.33). Catalysed by 3-isopropylmalate/(R)-2-methylmalate dehydratase large subunit: J451_10710; 3-isopropylmalate/(R)-2-methylmalate dehydratase small subunit: leuD.
3. (2R,3S)-3-Isopropylmalate => 4-Methyl-2-oxopentanoate. (2R,3S)-3-Isopropylmalate + NAD+ <=> (2S)-2-Isopropyl-3-oxosuccinate + NADH + H+ (R04426, EC 1.1.1.85). Catalysed by 3-isopropylmalate dehydrogenase: J451_01130. Then: 4-Methyl-2-oxopentanoate + CO2 <=> (2S)-2-Isopropyl-3-oxosuccinate (R01652). Non-enzymatic.

[Ectoine biosynthesis, aspartate => ectoine (module M00033, partly present)]
1. L-Aspartate => 4-Phospho-L-aspartate. ATP + L-Aspartate <=> ADP + 4-Phospho-L-aspartate (R00480, EC 2.7.2.4). Catalysed by aspartate kinase: J451_01745.
2. 4-Phospho-L-aspartate => L-Aspartate 4-semialdehyde. L-Aspartate 4-semialdehyde + Orthophosphate + NADP+ <=> 4-Phospho-L-aspartate + NADPH + H+ (R02291, EC 1.2.1.11). Catalysed by aspartate-semialdehyde dehydrogenase: J451_13440.
3. L-Aspartate 4-semialdehyde => L-2,4-Diaminobutanoate. L-Glutamate + L-Aspartate 4-semialdehyde <=> 2-Oxoglutarate + L-2,4-Diaminobutanoate (R06977, EC 2.6.1.76). Catalysed by diaminobutyrate-2-oxoglutarate transaminase: J451_09780.
4. L-2,4-Diaminobutanoate => N(gamma)-Acetyldiaminobutyrate. Reaction R06978. No gene is listed for this step.
5. N(gamma)-Acetyldiaminobutyrate => Ectoine. Reaction R06979. No gene is listed for this step.

[Isoleucine biosynthesis, pyruvate => 2-oxobutanoate (module M00535, partly present)]
1. Pyruvate => (R)-2-Methylmalate. Reaction R07399. No gene is listed for this step.
2. (R)-2-Methylmalate => 2-Methylmaleate. (R)-2-Methylmalate <=> 2-Methylmaleate + H2O (R03896, EC 4.2.1.35). Catalysed by 3-isopropylmalate/(R)-2-methylmalate dehydratase large subunit: J451_10710; 3-isopropylmalate/(R)-2-methylmalate dehydratase small subunit: leuD.
3. 2-Methylmaleate => D-erythro-3-Methylmalate. 2-Methylmaleate + H2O <=> D-erythro-3-Methylmalate (R03898, EC 4.2.1.35). Catalysed by 3-isopropylmalate/(R)-2-methylmalate dehydratase large subunit: J451_10710; 3-isopropylmalate/(R)-2-methylmalate dehydratase small subunit: leuD.
4. D-erythro-3-Methylmalate => 2-Oxobutanoate. 2-Oxobutanoate + CO2 + NADH + H+ <=> D-erythro-3-Methylmalate + NAD+ (R00994, EC 1.1.1.85). Catalysed by 3-isopropylmalate dehydrogenase: J451_01130.

[Further reactions]
- 2-Oxoglutarate <=> L-Glutamate. L-Alanine + 2-Oxoglutarate <=> Pyruvate + L-Glutamate (R00258, EC 2.6.1.2). Catalysed by alanine-synthesizing transaminase: J451_04355.
- Links 2-Oxoglutarate + L-Phenylalanine and L-Glutamate + Phenylpyruvate. L-Phenylalanine + 2-Oxoglutarate <=> Phenylpyruvate + L-Glutamate (R00694, EC 2.6.1.1). Catalysed by aspartate aminotransferase: J451_01890.
- Links 2-Oxoglutarate + L-Tyrosine and L-Glutamate + 3-(4-Hydroxyphenyl)pyruvate. L-Tyrosine + 2-Oxoglutarate <=> 3-(4-Hydroxyphenyl)pyruvate + L-Glutamate (R00734, EC 2.6.1.1). Catalysed by aspartate aminotransferase: J451_01890.
- 2-Oxoglutarate => Succinyl-CoA. 2-Oxoglutarate + CoA + NAD+ <=> Succinyl-CoA + CO2 + NADH + H+ (R08549, EC 1.2.1.105). Catalysed by 2-oxoglutarate dehydrogenase E1 component: J451_01040; dihydrolipoyl dehydrogenase: J451_00150; 2-oxoglutarate dehydrogenase E2 component (dihydrolipoamide succinyltransferase): J451_01035.
- 2-Oxoadipate => Glutaryl-CoA. 2-Oxoadipate + CoA + NAD+ <=> Glutaryl-CoA + CO2 + NADH + H+ (R01933, EC 1.2.1.-). Catalysed by dihydrolipoyl dehydrogenase: J451_00150; 2-oxoglutarate dehydrogenase E2 component (dihydrolipoamide succinyltransferase): J451_01035.
- Pyruvate => Acetyl-CoA. Pyruvate + CoA + NAD+ <=> Acetyl-CoA + CO2 + NADH + H+ (R00209, EC 1.2.1.104). Catalysed by pyruvate dehydrogenase E1 component: aceE (J451_00140); dihydrolipoyl dehydrogenase: J451_00150; pyruvate dehydrogenase E2 component (dihydrolipoyllysine-residue acetyltransferase): aceF (J451_00145).
- 3-Methyl-2-oxobutanoic acid => 2-Methylpropanoyl-CoA. 3-Methyl-2-oxobutanoic acid + CoA + NAD+ <=> 2-Methylpropanoyl-CoA + CO2 + NADH + H+ (R01210, EC 1.2.1.25). Catalysed by dihydrolipoyl dehydrogenase: J451_00150.
- 2-Oxobutanoate <=> (S)-2-Aminobutanoate. (S)-2-Aminobutanoate + 2-Oxoglutarate <=> 2-Oxobutanoate + L-Glutamate (R10991, EC 2.6.1.42). Catalysed by branched-chain amino acid aminotransferase: J451_04670.
- (S)-3-Methyl-2-oxopentanoic acid => (S)-2-Methylbutanoyl-CoA. (S)-3-Methyl-2-oxopentanoic acid + CoA + NAD+ <=> (S)-2-Methylbutanoyl-CoA + CO2 + NADH + H+ (R03171, EC 1.2.1.25). Catalysed by dihydrolipoyl dehydrogenase: J451_00150.
- Oxaloacetate <=> L-Aspartate. L-Aspartate + 2-Oxoglutarate <=> Oxaloacetate + L-Glutamate (R00355, EC 2.6.1.1). Catalysed by aspartate aminotransferase: J451_01890.
- alpha-Isopropylmalate => (2R,3S)-3-Isopropylmalate. (2R,3S)-3-Isopropylmalate <=> alpha-Isopropylmalate (R10170, EC 4.2.1.33). Catalysed by 3-isopropylmalate/(R)-2-methylmalate dehydratase large subunit: J451_10710; 3-isopropylmalate/(R)-2-methylmalate dehydratase small subunit: leuD.
- (2R,3S)-3-Isopropylmalate => 4-Methyl-2-oxopentanoate. (2R,3S)-3-Isopropylmalate + NAD+ <=> 4-Methyl-2-oxopentanoate + CO2 + NADH + H+ (R10052, EC 1.1.1.85). Catalysed by 3-isopropylmalate dehydrogenase: J451_01130.
- 4-Methyl-2-oxopentanoate <=> L-Leucine. L-Leucine + 2-Oxoglutarate <=> 4-Methyl-2-oxopentanoate + L-Glutamate (R01090, EC 2.6.1.42). Catalysed by branched-chain amino acid aminotransferase: J451_04670.
- 4-Methyl-2-oxopentanoate => 3-Methylbutanoyl-CoA. 4-Methyl-2-oxopentanoate + CoA + NAD+ <=> 3-Methylbutanoyl-CoA + CO2 + NADH + H+ (R01651, EC 1.2.1.25). Catalysed by dihydrolipoyl dehydrogenase: J451_00150.
- 2-(2'-Methylthio)ethylmalic acid <=> 3-(2'-Methylthio)ethylmalic acid (R08620, EC 4.2.1.170). Catalysed by 3-isopropylmalate/(R)-2-methylmalate dehydratase large subunit: J451_10710.
- Links 2-Oxo-5-methylthiopentanoic acid and Homomethionine. 2-Oxo-5-methylthiopentanoic acid + L-Amino acid <=> Homomethionine + 2-Oxo acid (R08622, EC 2.6.1.-). Catalysed by branched-chain amino acid aminotransferase: J451_04670.
- 2-(3'-Methylthio)propylmalic acid <=> 3-(3'-Methylthio)propylmalic acid (R08624, EC 4.2.1.170). Catalysed by 3-isopropylmalate/(R)-2-methylmalate dehydratase large subunit: J451_10710.
- Links 2-Oxo-6-methylthiohexanoic acid and Dihomomethionine. 2-Oxo-6-methylthiohexanoic acid + L-Amino acid <=> Dihomomethionine + 2-Oxo acid (R08626, EC 2.6.1.-). Catalysed by branched-chain amino acid aminotransferase: J451_04670.
- 2-(4'-Methylthio)butylmalic acid <=> 3-(4'-Methylthio)butylmalic acid (R08628, EC 4.2.1.170). Catalysed by 3-isopropylmalate/(R)-2-methylmalate dehydratase large subunit: J451_10710.
- 2-(5'-Methylthio)pentylmalic acid <=> 3-(5'-Methylthio)pentylmalic acid (R08634, EC 4.2.1.170). Catalysed by 3-isopropylmalate/(R)-2-methylmalate dehydratase large subunit: J451_10710.
- 2-(6'-Methylthio)hexylmalic acid <=> 3-(6'-Methylthio)hexylmalic acid (R08641, EC 4.2.1.170). Catalysed by 3-isopropylmalate/(R)-2-methylmalate dehydratase large subunit: J451_10710.
- 2-(7'-Methylthio)heptylmalic acid <=> 3-(7'-Methylthio)heptylmalic acid (R08645, EC 4.2.1.170). Catalysed by 3-isopropylmalate/(R)-2-methylmalate dehydratase large subunit: J451_10710.

[Modules complete in this genome]
- Valine/isoleucine biosynthesis, pyruvate => valine / 2-oxobutanoate => isoleucine (M00019)
- Ornithine biosynthesis, glutamate => ornithine (M00028)
- Citrate cycle, first carbon oxidation, oxaloacetate => 2-oxoglutarate (M00010)
- Citrate cycle, second carbon oxidation, 2-oxoglutarate => oxaloacetate (M00011)
- Leucine biosynthesis, 2-oxoisovalerate => 2-oxoisocaproate (M00432)
- Pyruvate oxidation, pyruvate => acetyl-CoA (M00307)
